# Cardiolipin Biosynthesis CL(i-12:0/i-17:0/a-17:0/i-15:0) (SMP0052741, PW053649)

Organism: Homo sapiens
Category: Disease

## Summary
Cardiolipin (CL) is an important component of the inner mitochondrial membrane where it constitutes about 20% of the total lipid composition. It is essential for the optimal function of numerous enzymes that are involved in mitochondrial energy metabolism. (Wikipedia) Cardiolipin biosynthesis occurs mainly in the mitochondria, but there also exists an alternative synthesis route for CDP-diacylglycerol that takes place in the endoplasmic reticulum. This second route may supplement this pathway. All membrane-localized enzymes are coloured dark green in the image. First, dihydroxyacetone phosphate (or glycerone phosphate) from glycolysis is used by the cytosolic enzyme glycerol-3-phosphate dehydrogenase [NAD(+)] to synthesize sn-glycerol 3-phosphate. Second, the mitochondrial outer membrane enzyme glycerol-3-phosphate acyltransferase esterifies an acyl-group to the sn-1 position of sn-glycerol 3-phosphate to form 1-acyl-sn-glycerol 3-phosphate (lysophosphatidic acid or LPA). Third, the enzyme 1-acyl-sn-glycerol-3-phosphate acyltransferase converts LPA into phosphatidic acid (PA or 1,2-diacyl-sn-glycerol 3-phosphate) by esterifying an acyl-group to the sn-2 position of the glycerol backbone. PA is then transferred to the inner mitochondrial membrane to continue cardiolipin synthesis. Fourth, magnesium-dependent phosphatidate cytidylyltransferase catalyzes the conversion of PA into CDP-diacylglycerol. Fifth, CDP-diacylglycerol--glycerol-3-phosphate 3-phosphatidyltransferase synthesizes phosphatidylglycerophosphate (PGP). Sixth, phosphatidylglycerophosphatase and protein-tyrosine phosphatase dephosphorylates PGP to form phosphatidylglycerol (PG). Last, cardiolipin synthase catalyzes the synthesis of cardiolipin by transferring a phosphatidyl group from a second CDP-diacylglycerol to PG. It requires a divalent metal cation cofactor. Newly synthesized cardiolipins undergo remodeling, a process carried out by the enzyme tafazzin. A mutated tafazzin gene disrupts this post-synthetic remodeling and causes Barth syndrome (BTHS), an X-linked human disease (PMID: 16973164). BTHS patients seem to lack acyl specificity and consequently, many potential cardiolipin species can exist (PMID: 16226238).

## Reactions and transport
1. NADH + Dihydroxyacetone phosphate + Hydrogen Ion => NAD + Glycerol 3-phosphate; catalyst: Glycerol-3-phosphate dehydrogenase [NAD(+)], cytoplasmic (GPD1)
2. Isododecanoyl-CoA + Glycerol 3-phosphate => Coenzyme A + LPA(i-12:0/0:0); catalyst: Glycerol-3-phosphate acyltransferase 1, mitochondrial (GPAM)
3. LPA(i-12:0/0:0) + Isoheptadecanoyl-CoA => Coenzyme A + PA(i-12:0/i-17:0); catalyst: 1-acyl-sn-glycerol-3-phosphate acyltransferase epsilon (AGPAT5)
4. Cytidine triphosphate + PA(i-12:0/i-17:0) => CDP-DG(i-12:0/i-17:0) + Pyrophosphate; catalyst: Phosphatidate cytidylyltransferase 2 (CDS2); EC 2.7.7.41
5. CDP-DG(i-12:0/i-17:0) + Glycerol 3-phosphate => Cytidine monophosphate + PGP(i-12:0/i-17:0); catalyst: CDP-diacylglycerol--glycerol-3-phosphate 3-phosphatidyltransferase, mitochondrial (PGS1); EC 2.7.8.5
6. PGP(i-12:0/i-17:0) + Water => PG(i-12:0/i-17:0) + Phosphate; catalyst: Phosphatidylglycerophosphatase and protein-tyrosine phosphatase 1 (PTPMT1)
7. CDP-DG(a-17:0/i-15:0) + PG(i-12:0/i-17:0) => Cytidine monophosphate + CL(i-12:0/i-17:0/a-17:0/i-15:0); catalyst: Cardiolipin synthase (CRLS1)

## Linked pathways
Glycolysis via Dihydroxyacetone phosphate

## Proteins
Phosphatidate cytidylyltransferase 2 (CDS2, O95674); Cardiolipin synthase (CRLS1, Q9UJA2); CDP-diacylglycerol--glycerol-3-phosphate 3-phosphatidyltransferase, mitochondrial (PGS1, Q32NB8); Glycerol-3-phosphate acyltransferase 1, mitochondrial (GPAM, Q9HCL2); Glycerol-3-phosphate dehydrogenase [NAD(+)], cytoplasmic (GPD1, P21695); Phosphatidylglycerophosphatase and protein-tyrosine phosphatase 1 (PTPMT1, Q8WUK0); 1-acyl-sn-glycerol-3-phosphate acyltransferase epsilon (AGPAT5, Q9NUQ2)

## Metabolites
CDP-DG(a-17:0/i-15:0); CDP-DG(i-12:0/i-17:0); CL(i-12:0/i-17:0/a-17:0/i-15:0); Coenzyme A; Cytidine monophosphate; Cytidine triphosphate; Dihydroxyacetone phosphate; Glycerol 3-phosphate; Hydrogen Ion; Isododecanoyl-CoA; Isoheptadecanoyl-CoA; LPA(i-12:0/0:0); NAD; NADH; PA(i-12:0/i-17:0); PG(i-12:0/i-17:0); PGP(i-12:0/i-17:0); Phosphate; Pyrophosphate; Water

## References
PMID 16678169, PMID 21173190, PMID 22409430, PMID 18238778, PMID 16460752, PMID 24549054, PMID 7772607, PMID 14702039, PMID 17974005